One subsystem of SRR9205691.asm1 (Gibbons-Lab/2021_microbiome_course_data), a genome-scale metabolic model of an organism or community that the file does not name: 3 reactions and 2 genes.
The model file names no subsystems; reactions are grouped by the subsystem or pathway that their identifiers have in BiGG, VMH, KEGG or MetaCyc, so a group may be only a fragment of its pathway.

1. Branched-chain-amino-acid transaminase
   (S)-3-Methyl-2-oxopentanoate + L-Glutamate ⇌ 2-Oxoglutarate + L-Isoleucine  (cytosol)
   Genes: k141_24_104

2. OIVD2E
   (S)-3-Methyl-2-oxopentanoate + CoA + 4 H+ + NAD+ → CO2 + 2-methylbutanoyl-CoA + NADH  (cytosol)

3. VOR2bE
   3-Methyl-2-oxobutanoate + CoA + Oxidized ferredoxin → CO2 + Reduced ferredoxin + H+ + Isobutyryl-CoA  (cytosol)
   Genes: k141_68_155

Genes: k141_24_104, k141_68_155

Subsystem: Stickland Reaction